One subsystem of SI3_iJN1411final_flux_w_rhamnolipid_biosynthesis (liaochen1988/Source_code_for_Pseudomonas_Metabolomics_Paper), a genome-scale metabolic model of Pseudomonas putida KT2440: 10 reactions and 21 genes.
The model file names no subsystems; reactions are grouped by the subsystem or pathway that their identifiers have in BiGG, VMH, KEGG or MetaCyc, so a group may be only a fragment of its pathway.

1. Glycolaldehyde dehydrogenase, EC 1.2.1.21
   Glycolaldehyde + H2O + Nicotinamide adenine dinucleotide → Glycolate + 2 H + Nicotinamide adenine dinucleotide reduced  (cytosol)
   Genes: PP_2680 or PP_0545

2. 2 amino 4 hydroxy 6 hydroxymethyldihydropteridine diphosphokinase, EC 2.7.6.3
   2 Amino 4 hydroxy 6 hydroxymethyl 7 8 dihydropteridine + ATP → 2 Amino 4 hydroxy 6 hydroxymethyl 7 8 dihydropteridine diphosphate + AMP + H  (cytosol)
   Genes: PP_4698 or PP_0393

3. dihydropteroate synthase, EC 2.5.1.15
   2 Amino 4 hydroxy 6 hydroxymethyl 7 8 dihydropteridine diphosphate + 4 Aminobenzoate → Dihydropteroate + Diphosphate  (cytosol)
   Genes: PP_4717

4. 5 formethyltetrahydrofolate cyclo ligase, EC 6.3.3.2
   5 Formyltetrahydrofolate + ATP → ADP + 5 10 Methenyltetrahydrofolate + Phosphate  (cytosol)
   Genes: PP_5203

5. methenyltetrahydrofolate cyclohydrolase, EC 3.5.4.9
   H2O + 5 10 Methenyltetrahydrofolate ⇌ 10 Formyltetrahydrofolate + H  (cytosol)
   Genes: PP_2265 or PP_1945

6. formyltetrahydrofolate deformylase, EC 3.5.1.10
   10 Formyltetrahydrofolate + H2O → Formate + H + 5 6 7 8 Tetrahydrofolate  (cytosol)
   Genes: PP_0327 or PP_1367 or PP_1943

7. Glycine Cleavage System, EC 1.4.4.2, 1.8.1.4, 2.1.2.10
   Glycine + Nicotinamide adenine dinucleotide + 5 6 7 8 Tetrahydrofolate → CO2 + 5 10 Methylenetetrahydrofolate + Nicotinamide adenine dinucleotide reduced + Ammonium  (cytosol)
   Genes: (PP_5193 and PP_5192 and PP_5194 and PP_4187) or (PP_0989 and PP_0988 and PP_0986 and PP_4187)

8. methylenetetrahydrofolate dehydrogenase NADP, EC 1.5.1.5
   5 10 Methylenetetrahydrofolate + Nicotinamide adenine dinucleotide phosphate ⇌ 5 10 Methenyltetrahydrofolate + Nicotinamide adenine dinucleotide phosphate reduced  (cytosol)
   Genes: PP_1945 or PP_2265

9. Tetrahydrofolate aminomethyltransferase, EC 2.1.2.10
   H2O + 5 10 Methenyltetrahydrofolate → 5 Formyltetrahydrofolate + H  (cytosol)
   Genes: PP_0671 or PP_0322

10. 5 10 methylenetetrahydrofolate reductase NADH, EC 1.5.1.20
   2 H + 5 10 Methylenetetrahydrofolate + Nicotinamide adenine dinucleotide reduced → 5 Methyltetrahydrofolate + Nicotinamide adenine dinucleotide  (cytosol)
   Genes: PP_4977

Genes: PP_4717, PP_5203, PP_0327, PP_1367, PP_1943, PP_2680, PP_0545, PP_5193, PP_5192, PP_5194, PP_4187, PP_0989, PP_0988, PP_0986, PP_4698, PP_0393, PP_2265, PP_1945, PP_4977, PP_0671, PP_0322

Subsystem: Folate Metabolism